One subsystem of Path2Models BMID000000141594, a genome-scale metabolic model of Pelagibacterium halotolerans (strain JCM 15775 / CGMCC 1.7692 / B2): 20 reactions and 12 genes.
The model assigns no subsystems; reactions are grouped by the KEGG pathway of their KEGG reaction, so a group may be only a fragment of its pathway. Arrows are two-way because the pipeline did not curate directions.

reaction | equation | compartment | EC | gene rule | PMID
butanoyl-CoA:acetyl-CoA C-butanoyltransferase | CoA + 3-oxohexanoyl-CoA ⇌ acetyl-CoA(4-) + butanoyl-CoA | intracellular | 2.3.1.155, 2.3.1.16, 2.3.1.9 | KKY_2317 or KKY_2324 or KKY_2524 | -
(S)-hydroxyhexanoyl-CoA:NAD+ oxidoreductase | H(+) + NADH(2-) + 3-oxohexanoyl-CoA ⇌ (S)-3-hydroxyhexanoyl-CoA + NAD(+) | intracellular | 1.1.1.211, 1.1.1.35 | KKY_2525 | -
(S)-Hydroxyhexanoyl-CoA hydro-lyase | H2O + trans-hex-2-enoyl-CoA ⇌ (S)-3-hydroxyhexanoyl-CoA | intracellular | 4.2.1.-, 4.2.1.17, 4.2.1.74 | KKY_2525 or KKY_3111 | -
(S)-hydroxyoctanoyl-CoA:NAD+ oxidoreductase | H(+) + NADH(2-) + 3-oxooctanoyl-CoA ⇌ (S)-3-hydroxyoctanoyl-CoA + NAD(+) | intracellular | 1.1.1.211, 1.1.1.35 | KKY_2525 | -
(S)-Hydroxyoctanoyl-CoA hydro-lyase | H2O + trans-oct-2-enoyl-CoA ⇌ (S)-3-hydroxyoctanoyl-CoA | intracellular | 4.2.1.17, 4.2.1.74 | KKY_2525 or KKY_3111 | -
(S)-hydroxydecanoyl-CoA:NAD+ oxidoreductase | H(+) + NADH(2-) + 3-oxodecanoyl-CoA ⇌ (S)-3-hydroxydecanoyl-CoA + NAD(+) | intracellular | 1.1.1.211, 1.1.1.35 | KKY_2525 | -
(S)-Hydroxydecanoyl-CoA hydro-lyase | H2O + trans-dec-2-enoyl-CoA ⇌ (S)-3-hydroxydecanoyl-CoA | intracellular | 4.2.1.17, 4.2.1.74 | KKY_2525 or KKY_3111 or MetaCyc_GJXT_151_MONOMER or MetaCyc_GJXT_153_MONOMER or MetaCyc_GJXT_2316_MONOMER or MetaCyc_GJXT_2675_MONOMER | -
(S)-3-hydroxydodecanoyl-CoA:NAD+ oxidoreductase | H(+) + NADH(2-) + 3-oxolauroyl-CoA ⇌ (S)-3-hydroxylauroyl-CoA + NAD(+) | intracellular | 1.1.1.211, 1.1.1.35 | KKY_2525 | -
(S)-3-Hydroxydodecanoyl-CoA hydro-lyase | H2O + trans-dodec-2-enoyl-CoA(4-) ⇌ (S)-3-hydroxylauroyl-CoA | intracellular | 4.2.1.17, 4.2.1.74 | KKY_2525 or KKY_3111 | -
(S)-3-Hydroxytetradecanoyl-CoA:NAD+ oxidoreductase | H(+) + NADH(2-) + 3-oxotetradecanoyl-CoA ⇌ (S)-3-hydroxytetradecanoyl-CoA + NAD(+) | intracellular | 1.1.1.211, 1.1.1.35 | KKY_2525 | -
(S)-3-Hydroxytetradecanoyl-CoA hydro-lyase | H2O + trans-tetradec-2-enoyl-CoA ⇌ (S)-3-hydroxytetradecanoyl-CoA | intracellular | 4.2.1.17, 4.2.1.74 | KKY_2525 or KKY_3111 | -
(S)-3-Hydroxyhexadecanoyl-CoA:NAD+ oxidoreductase | H(+) + NADH(2-) + 3-oxopalmitoyl-CoA(4-) ⇌ NAD(+) + (S)-3-hydroxypalmitoyl-CoA | intracellular | 1.1.1.211, 1.1.1.35 | KKY_2525 | -
(S)-3-Hydroxyhexadecanoyl-CoA hydro-lyase | H2O + (E)-hexadec-2-enoyl-CoA ⇌ (S)-3-hydroxypalmitoyl-CoA | intracellular | 4.2.1.17, 4.2.1.74 | KKY_2525 or KKY_3111 | -
hexadecanoyl-CoA:NADP+ trans-2-oxidoreductase | H(+) + (E)-hexadec-2-enoyl-CoA + NADPH ⇌ NADP(+) + palmitoyl-CoA | intracellular | 1.3.1.38, 1.3.1.8 | KKY_2526 | -
trans-Tetradec-2-enoyl-CoA reductase | H(+) + NADPH + trans-tetradec-2-enoyl-CoA ⇌ myristoyl-CoA(4-) + NADP(+) | intracellular | 1.3.1.38, 1.3.1.8 | KKY_2526 | -
trans-Dodec-2-enoyl-CoA reductase | H(+) + NADPH + trans-dodec-2-enoyl-CoA(4-) ⇌ lauroyl-CoA(4-) + NADP(+) | intracellular | 1.3.1.38, 1.3.1.8 | KKY_2526 | -
trans-Dec-2-enoyl-CoA reductase | H(+) + trans-dec-2-enoyl-CoA + NADPH ⇌ decanoyl-CoA + NADP(+) | intracellular | 1.3.1.38, 1.3.1.8 | KKY_2526 | -
trans-Oct-2-enoyl-CoA reductase | H(+) + NADPH + trans-oct-2-enoyl-CoA ⇌ octanoyl-CoA(4-) + NADP(+) | intracellular | 1.3.1.38, 1.3.1.8 | KKY_2526 | -
trans-Hex-2-enoyl-CoA reductase | H(+) + NADPH + trans-hex-2-enoyl-CoA ⇌ NADP(+) + hexanoyl-CoA | intracellular | 1.3.1.38, 1.3.1.8 | KKY_2526 | -
Palmitoyl-CoA hydrolase | H2O + palmitoyl-CoA ⇌ H(+) + palmitate + CoA | intracellular | 3.1.2.2, 3.1.2.22 | KKY_2133 or KKY_2527 | -

Subsystem: Fatty acid elongation